unknown_taxon_SEED_model (freiburgermsu/CommScores): Biotin metabolism
Organism: an organism or community that the file does not name
8 reactions and 14 genes.
The model file names no subsystems; reactions are grouped by the subsystem or pathway that their identifiers have in BiGG, VMH, KEGG or MetaCyc, so a group may be only a fragment of its pathway.

1. Biotin sulfoxide reductase
   NADPH + H+ + d-biotin d-sulfoxide -> H2O + NADP + BIOT  (cytosol)
   Genes: RP2_S7_assembly.RAST.CDS.2798 or (RP2_S7_assembly.RAST.CDS.2093 or RP2_S7_assembly.RAST.CDS.2093_mRNA) or RP2_S7_assembly.RAST.CDS.2798

2. Biotin:CoA ligase (AMP-forming), EC 6.2.1.11, 6.3.4.10, 6.3.4.11
   ATP + BIOT -> PPi + Biotinyl-5-AMP  (cytosol)
   Genes: RP2_S7_assembly.RAST.CDS.5232

3. Biotinyl-5'-AMP:apo-[carboxylase] ligase (AMP-forming), EC 6.3.4.10, 6.3.4.11, 6.3.4.15
   Biotinyl-5-AMP + Apo-[carboxylase] <-> AMP + H+ + Holo-[carboxylase]  (cytosol)
   Genes: RP2_S7_assembly.RAST.CDS.5232

4. 6 Carboxyhexanoyl CoA L alanine C carboxyhexanoyltransferase decarboxylating, EC 2.3.1.47
   L-Alanine + H+ + Pimeloyl-CoA -> CoA + CO2 + 8-Amino-7-oxononanoate  (cytosol)
   Genes: RP2_S7_assembly.RAST.CDS.3536 or RP2_S7_assembly.RAST.CDS.3536_mRNA

5. S-Adenosyl-L-methionine:8-amino-7-oxononanoate aminotransferase, EC 2.6.1.62
   S-Adenosyl-L-methionine + 8-Amino-7-oxononanoate <-> 7-8-Diaminononanoate + S-Adenosyl-4-methylthio-2-oxobutanoate  (cytosol)
   Genes: RP2_S7_assembly.RAST.CDS.3534 or RP2_S7_assembly.RAST.CDS.3534_mRNA

6. 7,8-Diaminononanoate:carbon-dioxide cyclo-ligase, EC 6.3.3.3
   ATP + CO2 + 7-8-Diaminononanoate -> ADP + Phosphate + 3 H+ + Dethiobiotin  (cytosol)
   Genes: RP2_S7_assembly.RAST.CDS.3538 or RP2_S7_assembly.RAST.CDS.3538_mRNA or RP2_S7_assembly.RAST.CDS.920 or RP2_S7_assembly.RAST.CDS.920_mRNA

7. pimelyl acyl carrier protein methyl ester hydrolase, EC 3.1.1.85
   H2O + O-[S-(6-methoxycarbonylhexanoyl)pantetheine-4'-phosphoryl]-L-serine(1-) residue <-> Methanol + 7-Hydroxy-7-oxoheptanoyl-[acyl-carrier protein]  (cytosol)
   Genes: RP2_S7_assembly.RAST.CDS.2955 or RP2_S7_assembly.RAST.CDS.2955_mRNA

8. RXN-11484, EC 2.3.1.47
   L-Alanine + H+ + 7-Hydroxy-7-oxoheptanoyl-[acyl-carrier protein] -> CO2 + 8-Amino-7-oxononanoate + ACP  (cytosol)
   Genes: RP2_S7_assembly.RAST.CDS.3536 or RP2_S7_assembly.RAST.CDS.3536_mRNA